(aminomethyl)phosphonate degradation in an organism or community that the file does not name
Subsystem of output_pathwaytools_HS (PaulineGHG/aucomana), a genome-scale metabolic model of an organism or community that the file does not name. It holds 3 reactions and 4 genes.

1. inorganic diphosphatase
   H2O + diphosphate → H+ + 2 phosphate  (cytosol)
   Genes: EcHS_A4479

2. phosphonate C-P lyase system protein PhnL
   (acetamidomethyl)phosphonate + ATP → α-D-ribose 1-(acetamidomethylphosphonate) 5-triphosphate + adenine  (cytosol)
   Genes: (EcHS_A4337) or (EcHS_A4342)

3. adenine phosphoribosyltransferase
   adenine + 5-phospho-α-D-ribose 1-diphosphate → AMP + diphosphate  (cytosol)
   Genes: EcHS_A0546